EMBL GEMs Prevotella buccae ATCC 33574: Lipopolysaccharide Biosynthesis / Recycling
Organism: Prevotella buccae ATCC 33574
21 reactions and 15 genes.
The model file names no subsystems; reactions are grouped by the subsystem or pathway that their identifiers have in BiGG, VMH, KEGG or MetaCyc, so a group may be only a fragment of its pathway.

1. 3-deoxy -D-manno-octulosonic -acid 8-phosphate synthase, EC 2.5.1.55
   D-Arabinose 5-phosphate + H2O + Phosphoenolpyruvate -> 3-Deoxy-D-manno-octulosonate 8-phosphate + Phosphate  (cytosol)
   Genes: WP_082231316.1

2. 3-deoxy-manno-octulosonate-8-phosphatase, EC 3.1.3.45
   H2O + 3-Deoxy-D-manno-octulosonate 8-phosphate -> 3-Deoxy-D-manno-2-octulosonate + Phosphate  (cytosol)
   Genes: HMPREF6485_RS09575

3. 3-deoxy-manno-octulosonate cytidylyltransferase, EC 2.7.7.38
   CTP + 3-Deoxy-D-manno-2-octulosonate -> CMP-3-deoxy-D-manno-octulosonate + Diphosphate  (cytosol)
   Genes: kdsB

4. 3-deoxy-D-manno-octulosonic acid transferase, EC 2.4.99.12
   CMP-3-deoxy-D-manno-octulosonate + 2,3,2'3'-Tetrakis(beta-hydroxymyristoyl)-D-glucosaminyl-1,6-beta-D-glucosamine 1,4'-bisphosphate -> CMP + H+ + KDO-lipid IV(A)  (cytosol)
   Genes: HMPREF6485_RS01370

5. 3-deoxy-D-manno-octulosonic acid transferase, EC 2.4.99.13
   CMP-3-deoxy-D-manno-octulosonate + KDO-lipid IV(A) -> CMP + H+ + KDO(2)-lipid IV(A)  (cytosol)
   Genes: HMPREF6485_RS01370

6. Endotoxin Synthesis (lauroyl transferase), EC 2.3.1.241
   Dodecanoyl-ACP (n-C12:0ACP) + KDO(2)-lipid IV(A) -> Acyl carrier protein + KDO(2)-lipid IV(A) with laurate  (cytosol)
   Genes: HMPREF6485_RS03240

7. UDP-N-acetylglucosamine acyltransferase, EC 2.3.1.129
   (R)-3-Hydroxytetradecanoyl-[acyl-carrier protein] + UDP-N-acetyl-D-glucosamine <-> Acyl carrier protein + UDP-3-O-(3-hydroxytetradecanoyl)-N-acetylglucosamine  (cytosol)
   Genes: lpxA or lpxA or (HMPREF6485_RS03110 and lpxA)

8. UDP-3-O-acetylglucosamine deacetylase, EC 3.5.1.108
   H2O + UDP-3-O-(3-hydroxytetradecanoyl)-N-acetylglucosamine -> Acetate + UDP-3-O-(3-hydroxytetradecanoyl)-D-glucosamine  (cytosol)
   Genes: WP_036927980.1

9. UDP-3-O-(3-hydroxymyristoyl)glucosamine acyltransferase, EC 2.3.1.191
   (R)-3-Hydroxytetradecanoyl-[acyl-carrier protein] + UDP-3-O-(3-hydroxytetradecanoyl)-D-glucosamine -> Acyl carrier protein + H+ + UDP-2,3-bis(3-hydroxytetradecanoyl)glucosamine  (cytosol)
   Genes: lpxD

10. Lipid A disaccaride synthase, EC 2.4.1.182
   2,3-Bis(3-hydroxytetradecanoyl)-beta-D-glucosaminyl 1-phosphate + UDP-2,3-bis(3-hydroxytetradecanoyl)glucosamine -> H+ + Lipid A Disaccharide + UDP  (cytosol)
   Genes: lpxB

11. Tetraacyldisaccharide 4'kinase, EC 2.7.1.130
   ATP + Lipid A Disaccharide -> ADP + H+ + 2,3,2'3'-Tetrakis(beta-hydroxymyristoyl)-D-glucosaminyl-1,6-beta-D-glucosamine 1,4'-bisphosphate  (cytosol)
   Genes: lpxK

12. UDP-sugar hydrolase, EC 3.6.1.54
   H2O + UDP-2,3-bis(3-hydroxytetradecanoyl)glucosamine -> 2 H+ + 2,3-Bis(3-hydroxytetradecanoyl)-beta-D-glucosaminyl 1-phosphate + UMP  (cytosol)
   Genes: HMPREF6485_RS05035

13. Endotoxin Synthesis (myristoyl transferase), EC 2.3.1.243
   KDO(2)-lipid IV(A) with laurate + Myristoyl-ACP (n-C14:0ACP) -> Acyl carrier protein + KDO(2)-lipid (A)  (cytosol)

14. Lipid A transport via ABC system (periplasm)
   ATP [cytosol] + H2O [cytosol] + KDO(2)-lipid (A) [cytosol] -> ADP [cytosol] + H+ [cytosol] + Phosphate [cytosol] + KDO(2)-lipid (A) [periplasm]
   Genes: HMPREF6485_RS03825 or HMPREF6485_RS03250

15. Phosphoethanolamine transferase (c-C16:1)
   KDO(2)-lipid (A) + Phosphatidylethanolamine (dihexadec-9enoyl, n-C16:1) -> 1,2-Diacyl-sn-glycerol (dihexadec-9-enoyl, n-C16:1) + Phosphoethanolamine KDO(2)-lipid (A)  (periplasm)
   Genes: HMPREF6485_RS11615

16. Phosphoethanolamine lipid A transport via vector (periplasm to extracellular)
   Phosphoethanolamine KDO(2)-lipid (A) [periplasm] -> Phosphoethanolamine KDO(2)-lipid (A) [extracellular space]

17. Phosphoethanolamine transferase (c-C16:1)
   KDO(2)-lipid (A) + Phosphatidylethanolamine (dioctadec-11-enoyl, n-C18:1) -> 1,2-Diacyl-sn-glycerol (dioctadec-11-enoyl, n-C18:1) + Phosphoethanolamine KDO(2)-lipid (A)  (periplasm)
   Genes: HMPREF6485_RS11615

18. Galactosyltransferase LPS O antigen biosynthesis
   Undecaprenyl phosphate + UDPgalactose -> UMP + Undecaprenyl-diphosphate-galactose  (cytosol)

19. Rhamnosyl transferase LPS O antigen biosynthesis
   DTDP-L-rhamnose + Undecaprenyl-diphosphate-galactose -> DTDP + H+ + Undecaprenyl-diphosphate-galactose-rhamnose  (cytosol)

20. Mannosyl transferase LPS O antigen biosynthesis
   GDP-D-mannose + Undecaprenyl-diphosphate-galactose-rhamnose -> GDP + H+ + Undecaprenyl-diphosphate-galactose-rhamnose-mannose  (cytosol)

21. Abequosyl transferase LPS O antigen biosynthesis
   Undecaprenyl-diphosphate-galactose-rhamnose-mannose + CDP-abequose -> CDP + H+ + Undecaprenyl diphosphate galactose-rhamnose-mannose-abequose  (cytosol)

Genes: HMPREF6485_RS03240, kdsB, HMPREF6485_RS09575, WP_082231316.1, HMPREF6485_RS03825, HMPREF6485_RS03250, lpxB, HMPREF6485_RS01370, HMPREF6485_RS11615, lpxK, lpxD, lpxA, HMPREF6485_RS03110, WP_036927980.1, HMPREF6485_RS05035